One subsystem of Path2Models BMID000000142037, a genome-scale metabolic model of Clostridium botulinum (strain ATCC 19397 / Type A): 1 reaction and 1 gene.
The model assigns no subsystems; reactions are grouped by the KEGG pathway of their KEGG reaction, so a group may be only a fragment of its pathway. Arrows are two-way because the pipeline did not curate directions.

reaction | equation | compartment | EC | gene rule | PMID
R06891 | H(+) + NADH(2-) + 4'-hydroxyacetophenone <=> 4-(1-hydroxyethyl)phenol + NAD(+) | intracellular | 1.1.1.- | CLB_1432 | -

Subsystem: Bisphenol degradation